Path2Models BMID000000142320: Primary bile acid biosynthesis
Organism: Bdellovibrio bacteriovorus str. Tiberius
2 reactions and 1 gene.
The model assigns no subsystems; reactions are grouped by the KEGG pathway of their KEGG reaction, so a group may be only a fragment of its pathway. Arrows are two-way because the pipeline did not curate directions.

reaction | equation | compartment | EC | gene rule | PMID
Glycocholate amidohydrolase | glycocholate + H2O ⇌ glycine + cholate | intracellular | 3.5.1.24 | Bdt_0632 | -
Taurocholate amidohydrolase | H2O + Taurocholate ⇌ taurine + cholate | intracellular | 3.5.1.24 | Bdt_0632 | -